Pathway: RNA polymerase - Chlamydia psittaci GR9
KEGG pathway cpsg03020
Organism: Chlamydia psittaci GR9 (Prokaryotes > Bacteria > Chlamydiota > Chlamydia)
The steps and any description are KEGG's general ones. This genome's genes are matched to them by orthology.
Class: Genetic Information Processing > Transcription

## Genes
* rpoB (B598_0736): DNA-directed RNA polymerase, beta subunit [K03043; EC 2.7.7.6]
* rpoC (B598_0735): DNA-directed RNA polymerase, beta' subunit [K03046; EC 2.7.7.6]
* rpoA (B598_0130): DNA-directed RNA polymerase, alpha subunit [K03040; EC 2.7.7.6]
